Biosynthesis of secondary metabolites - Limosilactobacillus reuteri I5007
KEGG pathway lrt01110
Organism: Limosilactobacillus reuteri I5007 (Prokaryotes > Bacteria > Bacilli > Limosilactobacillus)
Projected from a reference pathway through KEGG orthologs, so not all of it need apply to this organism.
Class: Pathway map

## Riboflavin biosynthesis, plants and bacteria, GTP => riboflavin/FMN/FAD (module M00125, complete in this genome)
Step 1: GTP <=> 2,5-Diamino-6-(5-phospho-D-ribosylamino)pyrimidin-4(3H)-one. GTP + 4 H2O <=> Formate + 2,5-Diamino-6-(5-phospho-D-ribosylamino)pyrimidin-4(3H)-one + 2 Orthophosphate (R00425, EC 3.5.4.25). Catalysed by 3,4-dihydroxy 2-butanone 4-phosphate synthase / GTP cyclohydrolase II: LRI_1090.
Step 2: 2,5-Diamino-6-(5-phospho-D-ribosylamino)pyrimidin-4(3H)-one <=> 5-Amino-6-(5'-phosphoribosylamino)uracil. 2,5-Diamino-6-(5-phospho-D-ribosylamino)pyrimidin-4(3H)-one + H2O <=> 5-Amino-6-(5'-phosphoribosylamino)uracil + Ammonia (R03459, EC 3.5.4.26). Catalysed by diaminohydroxyphosphoribosylaminopyrimidine deaminase / 5-amino-6-(5-phosphoribosylamino)uracil reductase: LRI_1092.
Step 3: 5-Amino-6-(5'-phosphoribosylamino)uracil <=> 5-Amino-6-(5'-phospho-D-ribitylamino)uracil. 5-Amino-6-(5'-phospho-D-ribitylamino)uracil + NADP+ <=> 5-Amino-6-(5'-phosphoribosylamino)uracil + NADPH + H+ (R03458, EC 1.1.1.193). Catalysed by diaminohydroxyphosphoribosylaminopyrimidine deaminase / 5-amino-6-(5-phosphoribosylamino)uracil reductase: LRI_1092.
Step 4: 5-Amino-6-(5'-phospho-D-ribitylamino)uracil <=> 5-Amino-6-(1-D-ribitylamino)uracil. 5-Amino-6-(5'-phospho-D-ribitylamino)uracil + H2O <=> 5-Amino-6-(1-D-ribitylamino)uracil + Orthophosphate (R07280, EC 3.1.3.104). Catalysed by 5-amino-6-(5-phospho-D-ribitylamino)uracil phosphatase: LRI_1069.
Step 5: New starting compound: D-Ribulose 5-phosphate <=> L-3,4-Dihydroxybutan-2-one 4-phosphate. D-Ribulose 5-phosphate <=> L-3,4-Dihydroxybutan-2-one 4-phosphate + Formate (R07281, EC 4.1.99.12). Catalysed by 3,4-dihydroxy 2-butanone 4-phosphate synthase: LRI_1829; 3,4-dihydroxy 2-butanone 4-phosphate synthase / GTP cyclohydrolase II: LRI_1090.
Step 6: 5-Amino-6-(1-D-ribitylamino)uracil + L-3,4-Dihydroxybutan-2-one 4-phosphate <=> 6,7-Dimethyl-8-(D-ribityl)lumazine. 5-Amino-6-(1-D-ribitylamino)uracil + L-3,4-Dihydroxybutan-2-one 4-phosphate <=> 6,7-Dimethyl-8-(D-ribityl)lumazine + 2 H2O + Orthophosphate (R04457, EC 2.5.1.78). Catalysed by 6,7-dimethyl-8-ribityllumazine synthase: ribH (LRI_1089).
Step 7: 6,7-Dimethyl-8-(D-ribityl)lumazine <=> Riboflavin. 2 6,7-Dimethyl-8-(D-ribityl)lumazine <=> Riboflavin + 5-Amino-6-(1-D-ribitylamino)uracil (R00066, EC 2.5.1.9). Catalysed by riboflavin synthase: LRI_1091.
Step 8: Riboflavin <=> FMN. ATP + Riboflavin <=> ADP + FMN (R00549, EC 2.7.1.26). Catalysed by riboflavin kinase / FMN adenylyltransferase: LRI_1208.
Step 9: FMN <=> FAD. ATP + FMN <=> Diphosphate + FAD (R00161, EC 2.7.7.2). Catalysed by riboflavin kinase / FMN adenylyltransferase: LRI_1208.

## dTDP-L-Rha biosynthesis, Glc-1P => dTDP-L-Rha (module M00793, complete in this genome)
Step 1: D-Glucose 1-phosphate <=> dTDP-glucose. dTTP + D-Glucose 1-phosphate <=> Diphosphate + dTDP-glucose (R02328, EC 2.7.7.24). Catalysed by glucose-1-phosphate thymidylyltransferase: LRI_0624.
Step 2: dTDP-glucose <=> dTDP-4-oxo-6-deoxy-D-glucose. dTDP-glucose <=> dTDP-4-oxo-6-deoxy-D-glucose + H2O (R06513, EC 4.2.1.46). Catalysed by dTDP-glucose 4,6-dehydratase: LRI_0626, LRI_0890.
Step 3: dTDP-4-oxo-6-deoxy-D-glucose <=> dTDP-4-dehydro-beta-L-rhamnose (R06514, EC 5.1.3.13). Catalysed by dTDP-4-dehydrorhamnose 3,5-epimerase: LRI_0625.
Step 4: dTDP-4-dehydro-beta-L-rhamnose <=> dTDP-L-rhamnose. dTDP-L-rhamnose + NADP+ <=> dTDP-4-dehydro-beta-L-rhamnose + NADPH + H+ (R02777, EC 1.1.1.133). Catalysed by dTDP-4-dehydrorhamnose reductase: LRI_0627.

## C10-C20 isoprenoid biosynthesis, bacteria (module M00364, complete in this genome)
Step 1: Dimethylallyl diphosphate + Isopentenyl diphosphate <=> Geranyl diphosphate. Dimethylallyl diphosphate + Isopentenyl diphosphate <=> Diphosphate + Geranyl diphosphate (R01658, EC 2.5.1.1). Catalysed by geranylgeranyl diphosphate synthase, type II: LRI_0791.
Step 2: Geranyl diphosphate + Isopentenyl diphosphate <=> trans,trans-Farnesyl diphosphate. Geranyl diphosphate + Isopentenyl diphosphate <=> Diphosphate + trans,trans-Farnesyl diphosphate (R02003, EC 2.5.1.10). Catalysed by geranylgeranyl diphosphate synthase, type II: LRI_0791.
Step 3: trans,trans-Farnesyl diphosphate + Isopentenyl diphosphate <=> Geranylgeranyl diphosphate. trans,trans-Farnesyl diphosphate + Isopentenyl diphosphate <=> Diphosphate + Geranylgeranyl diphosphate (R02061, EC 2.5.1.29). Catalysed by geranylgeranyl diphosphate synthase, type II: LRI_0791.

## Cysteine biosynthesis, serine => cysteine (module M00021, complete in this genome)
Step 1: L-Serine <=> O-Acetyl-L-serine. L-Serine + Acetyl-CoA <=> O-Acetyl-L-serine + CoA (R00586, EC 2.3.1.30). Catalysed by serine O-acetyltransferase: LRI_0252.
Step 2: O-Acetyl-L-serine + Hydrogen sulfide <=> L-Cysteine. O-Acetyl-L-serine + Hydrogen sulfide <=> L-Cysteine + Acetate (R00897, EC 2.5.1.47). Catalysed by cysteine synthase: LRI_0408.

## Lysine biosynthesis, DAP aminotransferase pathway, aspartate => lysine (module M00527, partly present)
Step 1: L-Aspartate <=> 4-Phospho-L-aspartate. ATP + L-Aspartate <=> ADP + 4-Phospho-L-aspartate (R00480, EC 2.7.2.4). Catalysed by aspartate kinase: LRI_1295.
Step 2: 4-Phospho-L-aspartate <=> L-Aspartate 4-semialdehyde. L-Aspartate 4-semialdehyde + Orthophosphate + NADP+ <=> 4-Phospho-L-aspartate + NADPH + H+ (R02291, EC 1.2.1.11). Catalysed by aspartate-semialdehyde dehydrogenase: LRI_1288.
Step 3: L-Aspartate 4-semialdehyde <=> (2S,4S)-4-Hydroxy-2,3,4,5-tetrahydrodipicolinate. L-Aspartate 4-semialdehyde + Pyruvate <=> (2S,4S)-4-Hydroxy-2,3,4,5-tetrahydrodipicolinate + H2O (R10147, EC 4.3.3.7). Catalysed by 4-hydroxy-tetrahydrodipicolinate synthase: LRI_1291.
Step 4: (2S,4S)-4-Hydroxy-2,3,4,5-tetrahydrodipicolinate <=> 2,3,4,5-Tetrahydrodipicolinate. 2,3,4,5-Tetrahydrodipicolinate + NAD+ + H2O <=> (2S,4S)-4-Hydroxy-2,3,4,5-tetrahydrodipicolinate + NADH + H+ (R04198, EC 1.17.1.8). Catalysed by 4-hydroxy-tetrahydrodipicolinate reductase: LRI_1290. Alternatively: 2,3,4,5-Tetrahydrodipicolinate + NADP+ + H2O <=> (2S,4S)-4-Hydroxy-2,3,4,5-tetrahydrodipicolinate + NADPH + H+ (R04199, EC 1.17.1.8). Catalysed by 4-hydroxy-tetrahydrodipicolinate reductase: LRI_1290.
Step 5: 2,3,4,5-Tetrahydrodipicolinate <=> LL-2,6-Diaminoheptanedioate. Reaction R07613. No gene is listed for this step.
Step 6: LL-2,6-Diaminoheptanedioate <=> meso-2,6-Diaminoheptanedioate (R02735, EC 5.1.1.7). Catalysed by diaminopimelate epimerase: dapF (LRI_1296).
Step 7: meso-2,6-Diaminoheptanedioate <=> L-Lysine. meso-2,6-Diaminoheptanedioate <=> L-Lysine + CO2 (R00451, EC 4.1.1.20). Catalysed by diaminopimelate decarboxylase: LRI_1294.

## C5 isoprenoid biosynthesis, mevalonate pathway (module M00095, partly present)
Step 1: Acetyl-CoA <=> Acetoacetyl-CoA. 2 Acetyl-CoA <=> CoA + Acetoacetyl-CoA (R00238, EC 2.3.1.9). Catalysed by acetyl-CoA C-acetyltransferase: LRI_0061.
Step 2: Acetoacetyl-CoA + Acetyl-CoA <=> (S)-3-Hydroxy-3-methylglutaryl-CoA. (S)-3-Hydroxy-3-methylglutaryl-CoA + CoA <=> Acetyl-CoA + H2O + Acetoacetyl-CoA (R01978, EC 2.3.3.10). Catalysed by hydroxymethylglutaryl-CoA synthase: LRI_1231.
Step 3: (S)-3-Hydroxy-3-methylglutaryl-CoA <=> (R)-Mevalonate. Reaction R02082. No gene is listed for this step.
Step 4: (R)-Mevalonate <=> (R)-5-Phosphomevalonate. ATP + (R)-Mevalonate <=> ADP + (R)-5-Phosphomevalonate (R02245, EC 2.7.1.36). Catalysed by mevalonate kinase: LRI_1054.
Step 5: (R)-5-Phosphomevalonate <=> (R)-5-Diphosphomevalonate. ATP + (R)-5-Phosphomevalonate <=> ADP + (R)-5-Diphosphomevalonate (R03245, EC 2.7.4.2). Catalysed by phosphomevalonate kinase: LRI_1056.
Step 6: (R)-5-Diphosphomevalonate <=> Isopentenyl diphosphate. ATP + (R)-5-Diphosphomevalonate <=> ADP + Orthophosphate + Isopentenyl diphosphate + CO2 (R01121, EC 4.1.1.33). Catalysed by diphosphomevalonate decarboxylase: LRI_1055.
Step 7: Isopentenyl diphosphate <=> Dimethylallyl diphosphate (R01123, EC 5.3.3.2). Catalysed by isopentenyl-diphosphate Delta-isomerase: LRI_1057.

## Menaquinone biosynthesis, chorismate (+ polyprenyl-PP) => menaquinol (module M00116, partly present)
Step 1: Chorismate <=> Isochorismate. Reaction R01717. No gene is listed for this step.
Step 2: Isochorismate <=> 2-Succinyl-5-enolpyruvyl-6-hydroxy-3-cyclohexene-1-carboxylate. Reaction R08165. No gene is listed for this step.
Step 3: 2-Succinyl-5-enolpyruvyl-6-hydroxy-3-cyclohexene-1-carboxylate <=> (1R,6R)-6-Hydroxy-2-succinylcyclohexa-2,4-diene-1-carboxylate. Reaction R08166. No gene is listed for this step.
Step 4: (1R,6R)-6-Hydroxy-2-succinylcyclohexa-2,4-diene-1-carboxylate <=> 2-Succinylbenzoate. Reaction R04031. No gene is listed for this step.
Step 5: 2-Succinylbenzoate <=> 2-Succinylbenzoyl-CoA. ATP + 2-Succinylbenzoate + CoA <=> AMP + Diphosphate + 2-Succinylbenzoyl-CoA (R04030, EC 6.2.1.26). Catalysed by o-succinylbenzoate---CoA ligase: LRI_1082.
Step 6: 2-Succinylbenzoyl-CoA <=> 1,4-Dihydroxy-2-naphthoyl-CoA. 2-Succinylbenzoyl-CoA <=> 1,4-Dihydroxy-2-naphthoyl-CoA + H2O (R07263, EC 4.1.3.36). Catalysed by naphthoate synthase: LRI_1083.
Step 7: 1,4-Dihydroxy-2-naphthoyl-CoA <=> 1,4-Dihydroxy-2-naphthoate. 1,4-Dihydroxy-2-naphthoyl-CoA + H2O <=> 1,4-Dihydroxy-2-naphthoate + CoA (R07262, EC 3.1.2.28). Catalysed by 1,4-dihydroxy-2-naphthoyl-CoA hydrolase: LRI_1084.
Step 8: 1,4-Dihydroxy-2-naphthoate + all-trans-Polyprenyl diphosphate <=> Demethylmenaquinol. all-trans-Polyprenyl diphosphate + 1,4-Dihydroxy-2-naphthoate <=> Demethylmenaquinol + Diphosphate + CO2 (R10757, EC 2.5.1.74). Catalysed by 1,4-dihydroxy-2-naphthoate polyprenyltransferase: LRI_0831.
Step 9: Demethylmenaquinol <=> Menaquinol. Demethylmenaquinol + S-Adenosyl-L-methionine <=> Menaquinol + S-Adenosyl-L-homocysteine (R09736, EC 2.1.1.163). Catalysed by demethylmenaquinone methyltransferase / 2-methoxy-6-polyprenyl-1,4-benzoquinol methylase: LRI_0405, ubiE (LRI_0832).

## Ornithine-ammonia cycle (module M00978, partly present)
Step 1: Ammonia <=> L-Glutamine. ATP + L-Glutamate + Ammonia <=> ADP + Orthophosphate + L-Glutamine (R00253, EC 6.3.1.2). Catalysed by glutamine synthetase: LRI_0768.
Step 2: L-Glutamine <=> Carbamoyl phosphate. 2 ATP + L-Glutamine + HCO3- + H2O <=> 2 ADP + Orthophosphate + L-Glutamate + Carbamoyl phosphate (R00575, EC 6.3.5.5). Catalysed by carbamoyl-phosphate synthase large subunit: carB (LRI_0093), LRI_1036; carbamoyl-phosphate synthase small subunit: LRI_0094, LRI_1037.
Step 3: Carbamoyl phosphate <=> L-Citrulline. Carbamoyl phosphate + L-Ornithine <=> Orthophosphate + L-Citrulline (R01398, EC 2.1.3.3). Catalysed by ornithine carbamoyltransferase: LRI_1488.
Step 4: L-Citrulline <=> N-(L-Arginino)succinate. ATP + L-Citrulline + L-Aspartate <=> AMP + Diphosphate + N-(L-Arginino)succinate (R01954, EC 6.3.4.5). Catalysed by argininosuccinate synthase: LRI_1177.
Step 5: N-(L-Arginino)succinate <=> L-Arginine. N-(L-Arginino)succinate <=> Fumarate + L-Arginine (R01086, EC 4.3.2.1). Catalysed by argininosuccinate lyase: LRI_1176.
Step 6: L-Arginine <=> CO2 + Ammonia. Reaction R13308. No gene is listed for this step.

## Further reactions
* (S)-3-Hydroxy-3-methylglutaryl-CoA <=> (R)-Mevalonate. (R)-Mevalonate + CoA + 2 NAD+ <=> (S)-3-Hydroxy-3-methylglutaryl-CoA + 2 NADH + 2 H+ (R02081, EC 1.1.1.88). Catalysed by hydroxymethylglutaryl-CoA reductase: LRI_1750.
* Pyruvate <=> (S)-2-Acetolactate. (S)-2-Acetolactate + CO2 <=> 2 Pyruvate (R00226, EC 2.2.1.6). Catalysed by acetolactate synthase I/II/III large subunit: LRI_1825.
* 2-Oxobutanoate <=> (S)-2-Aceto-2-hydroxybutanoate. Pyruvate + 2-Oxobutanoate <=> (S)-2-Aceto-2-hydroxybutanoate + CO2 (R08648, EC 2.2.1.6). Catalysed by acetolactate synthase I/II/III large subunit: LRI_1825.
* Protoporphyrin <=> Heme. Protoporphyrin + Fe2+ <=> Heme + 2 H+ (R00310, EC 4.98.1.1). Catalysed by protoporphyrin/coproporphyrin ferrochelatase: LRI_0407.
* Glyoxylate + L-Glutamate <=> 2-Oxoglutarate + Glycine. Glycine + 2-Oxoglutarate <=> Glyoxylate + L-Glutamate (R00372, EC 2.6.1.-). Catalysed by 2-aminoadipate transaminase: LRI_1629.
* Glycine <=> L-Serine. 5,10-Methylenetetrahydrofolate + Glycine + H2O <=> Tetrahydrofolate + L-Serine (R00945, EC 2.1.2.1). Catalysed by glycine hydroxymethyltransferase: glyA (LRI_1463).
* Glycine <=> Ammonia. Glycine + Tetrahydrofolate + NAD+ <=> 5,10-Methylenetetrahydrofolate + Ammonia + CO2 + NADH + H+ (R01221, EC 1.4.1.27). Catalysed by dihydrolipoyl dehydrogenase: LRI_1272.
* 2-Methoxy-6-all-trans-polyprenyl-1,4-benzoquinol <=> 5-Methoxy-2-methyl-3-(all-trans-polyprenyl)benzene-1,4-diol. S-Adenosyl-L-methionine + 2-Methoxy-6-all-trans-polyprenyl-1,4-benzoquinol <=> S-Adenosyl-L-homocysteine + 5-Methoxy-2-methyl-3-(all-trans-polyprenyl)benzene-1,4-diol (R09737, EC 2.1.1.201). Catalysed by demethylmenaquinone methyltransferase / 2-methoxy-6-polyprenyl-1,4-benzoquinol methylase: LRI_0405, ubiE.
* D-Glyceraldehyde 3-phosphate + Pyruvate <=> 1-Deoxy-D-xylulose 5-phosphate. Pyruvate + D-Glyceraldehyde 3-phosphate <=> 1-Deoxy-D-xylulose 5-phosphate + CO2 (R05636, EC 2.2.1.7). Catalysed by 1-deoxy-D-xylulose-5-phosphate synthase: LRI_1008.
* 4-(Cytidine 5'-diphospho)-2-C-methyl-D-erythritol <=> 2-Phospho-4-(cytidine 5'-diphospho)-2-C-methyl-D-erythritol. 4-(Cytidine 5'-diphospho)-2-C-methyl-D-erythritol + ATP <=> 2-Phospho-4-(cytidine 5'-diphospho)-2-C-methyl-D-erythritol + ADP (R05634, EC 2.7.1.148). Catalysed by 4-diphosphocytidyl-2-C-methyl-D-erythritol kinase: ipk (LRI_1740).
* Anthraniloyl-CoA <=> 2-Methylquinolin-4-ol. Anthraniloyl-CoA + 2 Malonyl-CoA <=> 2-Methylquinolin-4-ol + 3 CO2 + 3 CoA (R12049, EC 2.3.1.-). Catalysed by acyl carrier protein: acpP (LRI_0812), acpP (LRI_0979).
* L-Methionine <=> S-Adenosyl-L-methionine. Orthophosphate + Diphosphate + S-Adenosyl-L-methionine <=> ATP + L-Methionine + H2O (R00177, EC 2.5.1.6). Catalysed by S-adenosylmethionine synthetase: LRI_0670.
* 2-Dehydropantoate <=> (R)-Pantoate. (R)-Pantoate + NADP+ <=> 2-Dehydropantoate + NADPH + H+ (R02472, EC 1.1.1.169). Catalysed by 2-dehydropantoate 2-reductase: LRI_0165, LRI_1590.
* L-Glutamate + L-Cysteine => gamma-L-Glutamyl-L-cysteine. ATP + L-Glutamate + L-Cysteine <=> ADP + Orthophosphate + gamma-L-Glutamyl-L-cysteine (R00894, EC 6.3.2.2). Catalysed by glutamate---cysteine ligase: LRI_0584.
* trans,trans-Farnesyl diphosphate <=> di-trans,poly-cis-Undecaprenyl diphosphate. trans,trans-Farnesyl diphosphate + 8 Isopentenyl diphosphate <=> di-trans,poly-cis-Undecaprenyl diphosphate + 8 Diphosphate (R06447, EC 2.5.1.31). Catalysed by undecaprenyl diphosphate synthase: LRI_1220.
* Acyl-carrier protein + Malonyl-CoA <=> Malonyl-[acyl-carrier protein]. Malonyl-CoA + Acyl-carrier protein <=> CoA + Malonyl-[acyl-carrier protein] (R01626, EC 2.3.1.39). Catalysed by [acyl-carrier-protein] S-malonyltransferase: LRI_0980.
* Acetyl-CoA <=> Malonyl-CoA. ATP + Acetyl-CoA + HCO3- <=> ADP + Orthophosphate + Malonyl-CoA (R00742, EC 6.4.1.2). Catalysed by acetyl-CoA carboxylase, biotin carboxylase subunit: LRI_0985; acetyl-CoA carboxylase carboxyl transferase subunit alpha: LRI_0987; acetyl-CoA carboxylase carboxyl transferase subunit beta: LRI_0986; acetyl-CoA carboxylase biotin carboxyl carrier protein: LRI_0983.
* Malonyl-CoA <=> Dodecanoyl-[acyl-carrier protein]. Malonyl-CoA + Acetyl-CoA <=> Dodecanoyl-[acyl-carrier protein] (R11671). Catalysed by 3-oxoacyl-[acyl-carrier protein] reductase: LRI_0981; enoyl-[acyl-carrier protein] reductase I: LRI_0988; [acyl-carrier-protein] S-malonyltransferase: LRI_0980.
* Pyruvate <=> Phosphoenolpyruvate. ATP + Pyruvate + H2O <=> AMP + Phosphoenolpyruvate + Orthophosphate (R00199, EC 2.7.9.2). Catalysed by pyruvate, water dikinase: LRI_1721.
* Pyruvate <=> Phosphoenolpyruvate. ATP + Pyruvate <=> ADP + Phosphoenolpyruvate (R00200, EC 2.7.1.40). Catalysed by pyruvate kinase: LRI_1158.
* Pyruvate <=> Acetyl-CoA. Pyruvate + CoA + NAD+ <=> Acetyl-CoA + CO2 + NADH + H+ (R00209, EC 1.2.1.104). Catalysed by pyruvate dehydrogenase E1 component subunit alpha: LRI_1275; pyruvate dehydrogenase E1 component subunit beta: LRI_1274; dihydrolipoyl dehydrogenase: LRI_1272; pyruvate dehydrogenase E2 component (dihydrolipoyllysine-residue acetyltransferase): LRI_1273.
* Dimethylallyl diphosphate <=> tRNA containing 6-isopentenyladenosine. Dimethylallyl diphosphate + tRNA adenine <=> Diphosphate + tRNA containing 6-isopentenyladenosine (R01122, EC 2.5.1.75). Catalysed by tRNA dimethylallyltransferase: miaA (LRI_0767).
* (S)-2-Acetolactate <=> (R)-Acetoin. (S)-2-Acetolactate <=> (R)-Acetoin + CO2 (R02948, EC 4.1.1.5). Catalysed by acetolactate decarboxylase: LRI_1824.
* Diacetyl <=> (S)-Acetoin. Diacetyl + NADH + H+ <=> (S)-Acetoin + NAD+ (R09078, EC 1.1.1.304). Catalysed by meso-butanediol dehydrogenase / (S,S)-butanediol dehydrogenase / diacetyl reductase: LRI_0525; meso-butanediol dehydrogenase / (S,S)-butanediol dehydrogenase / diacetyl reductase: LRI_1800.
* L-Histidine <=> Histamine. L-Histidine <=> Histamine + CO2 (R01167, EC 4.1.1.22). Catalysed by histidine decarboxylase: LRI_1920.
* 2-Oxoglutarate <=> Succinyl-CoA. 2-Oxoglutarate + CoA + NAD+ <=> Succinyl-CoA + CO2 + NADH + H+ (R08549, EC 1.2.1.105). Catalysed by dihydrolipoyl dehydrogenase: LRI_1272.
* L-Glutamate <=> L-Glutamyl 5-phosphate. ATP + L-Glutamate <=> ADP + L-Glutamyl 5-phosphate (R00239, EC 2.7.2.11). Catalysed by glutamate 5-kinase: LRI_1593.
* 3-Phospho-D-glycerate <=> 3-Phospho-D-glyceroyl phosphate. ATP + 3-Phospho-D-glycerate <=> ADP + 3-Phospho-D-glyceroyl phosphate (R01512, EC 2.7.2.3). Catalysed by phosphoglycerate kinase: LRI_1546.
* L-Serine <=> Pyruvate. L-Serine <=> Pyruvate + Ammonia (R00220, EC 4.3.1.17). Catalysed by L-serine dehydratase: LRI_0838, LRI_0839.
* L-Cystathionine <=> L-Homocysteine. L-Cystathionine + H2O <=> L-Homocysteine + Ammonia + Pyruvate (R01286, EC 4.4.1.13). Catalysed by cysteine-S-conjugate beta-lyase: LRI_1646.
* L-Homocysteine <=> L-Methionine. S-Methyl-L-methionine + L-Homocysteine <=> 2 L-Methionine (R11063, EC 2.1.1.10). Catalysed by homocysteine S-methyltransferase: mmuM (LRI_0916).
* D-Glycerate <=> 2-Phospho-D-glycerate. D-Glycerate + ATP <=> 2-Phospho-D-glycerate + ADP (R08572, EC 2.7.1.165). Catalysed by glycerate 2-kinase: LRI_1284.
* 2-Phospho-D-glycerate <=> Phosphoenolpyruvate. 2-Phospho-D-glycerate <=> Phosphoenolpyruvate + H2O (R00658, EC 4.2.1.11). Catalysed by enolase 1/2/3: LRI_1544.
* 2-Phospho-D-glycerate <=> 3-Phospho-D-glycerate (R01518, EC 5.4.2.11). Catalysed by 2,3-bisphosphoglycerate-dependent phosphoglycerate mutase: LRI_1648, gpmA (LRI_1811).
* Ammonia <=> Carbamoyl phosphate. ATP + Ammonia + HCO3- <=> ADP + Carbamoyl phosphate + H2O (R00150, EC 2.7.2.2). Catalysed by carbamate kinase: LRI_1487.
* Ammonia <=> L-Glutamine. L-Glutamine + H2O <=> L-Glutamate + Ammonia (R00256, EC 3.5.1.2, 6.3.5.5). Catalysed by glutaminase: LRI_0713, LRI_1709; carbamoyl-phosphate synthase large subunit: carB, LRI_1036; carbamoyl-phosphate synthase small subunit: LRI_0094, LRI_1037; phosphoribosylformylglycinamidine synthase subunit PurQ / glutaminase: LRI_1818.
* L-Proline <=> (S)-1-Pyrroline-5-carboxylate. L-Proline + NAD+ <=> (S)-1-Pyrroline-5-carboxylate + NADH + H+ (R01248, EC 1.5.1.2). Catalysed by pyrroline-5-carboxylate reductase: LRI_0037, LRI_1595.
* L-Proline <=> (S)-1-Pyrroline-5-carboxylate. L-Proline + NADP+ <=> (S)-1-Pyrroline-5-carboxylate + NADPH + H+ (R01251, EC 1.5.1.2). Catalysed by pyrroline-5-carboxylate reductase: LRI_0037, LRI_1595.
* ATP + Glycerol <=> ADP + sn-Glycerol 3-phosphate (R00847, EC 2.7.1.30). Catalysed by glycerol kinase: LRI_0866.
* Links Glycerol and Glycerone. Glycerol + NAD+ <=> Glycerone + NADH + H+ (R01034, EC 1.1.1.6). Catalysed by glycerol dehydrogenase: LRI_0197.
* Phosphatidate <=> CDP-diacylglycerol. CTP + Phosphatidate <=> Diphosphate + CDP-diacylglycerol (R01799, EC 2.7.7.41). Catalysed by phosphatidate cytidylyltransferase: LRI_1219.
* Phosphatidate <=> 1-Acyl-sn-glycerol 3-phosphate. Phosphatidate + CoA <=> 1-Acyl-sn-glycerol 3-phosphate + Acyl-CoA (R02241, EC 2.3.1.51). Catalysed by 1-acyl-sn-glycerol-3-phosphate acyltransferase: LRI_1227.
* 1,2-Diacyl-sn-glycerol <=> Phosphatidate. ATP + 1,2-Diacyl-sn-glycerol <=> ADP + Phosphatidate (R02240, EC 2.7.1.107). Catalysed by diacylglycerol kinase (ATP): LRI_0535.
* ADP <=> ATP. ATP + NDP <=> ADP + Nucleoside triphosphate (R00331, EC 2.7.4.6). Catalysed by nucleoside-diphosphate kinase: LRI_1754.
* sn-Glycerol 3-phosphate <=> Glycerone phosphate. sn-Glycerol 3-phosphate + NAD+ <=> Glycerone phosphate + NADH + H+ (R00842, EC 1.1.1.94). Catalysed by glycerol-3-phosphate dehydrogenase (NAD(P)+): gpsA (LRI_1569).
* sn-Glycerol 3-phosphate <=> Glycerone phosphate. sn-Glycerol 3-phosphate + NADP+ <=> Glycerone phosphate + NADPH + H+ (R00844, EC 1.1.1.94). Catalysed by glycerol-3-phosphate dehydrogenase (NAD(P)+): gpsA.
* sn-Glycerol 3-phosphate <=> 1-Acyl-sn-glycerol 3-phosphate. Acyl phosphate + sn-Glycerol 3-phosphate <=> 1-Acyl-sn-glycerol 3-phosphate + Orthophosphate (R12241, EC 2.3.1.275). Catalysed by acyl phosphate:glycerol-3-phosphate acyltransferase: LRI_1128.
* D-Ribulose 5-phosphate <=> D-Xylulose 5-phosphate (R01529, EC 5.1.3.1). Catalysed by ribulose-phosphate 3-epimerase: LRI_0805.
* 2-Polyprenyl-6-methoxy-1,4-benzoquinone <=> 2-Polyprenyl-3-methyl-6-methoxy-1,4-benzoquinone. 2-Polyprenyl-6-methoxy-1,4-benzoquinone + S-Adenosyl-L-methionine <=> 2-Polyprenyl-3-methyl-6-methoxy-1,4-benzoquinone + S-Adenosyl-L-homocysteine (R08774). Catalysed by demethylmenaquinone methyltransferase / 2-methoxy-6-polyprenyl-1,4-benzoquinol methylase: LRI_0405, ubiE.
* D-Fructose 1,6-bisphosphate <=> Glycerone phosphate + D-Glyceraldehyde 3-phosphate (R01068, EC 4.1.2.13). Catalysed by fructose-bisphosphate aldolase, class II: LRI_1719.
* D-Glyceraldehyde 3-phosphate <=> Glycerone phosphate (R01015, EC 5.3.1.1). Catalysed by triosephosphate isomerase (TIM): LRI_1545, LRI_1720, LRI_1791.
* D-Glyceraldehyde 3-phosphate <=> 3-Phospho-D-glyceroyl phosphate. D-Glyceraldehyde 3-phosphate + Orthophosphate + NAD+ <=> 3-Phospho-D-glyceroyl phosphate + NADH + H+ (R01061, EC 1.2.1.12). Catalysed by glyceraldehyde 3-phosphate dehydrogenase (phosphorylating): LRI_1547.
* D-Ribose 5-phosphate <=> 5-Phospho-alpha-D-ribose 1-diphosphate. ATP + D-Ribose 5-phosphate <=> AMP + 5-Phospho-alpha-D-ribose 1-diphosphate (R01049, EC 2.7.6.1). Catalysed by ribose-phosphate pyrophosphokinase: LRI_1301, LRI_1734.
* D-Ribose 5-phosphate <=> D-Ribulose 5-phosphate (R01056, EC 5.3.1.6). Catalysed by ribose 5-phosphate isomerase A: LRI_1641.
* L-2-Aminoadipate <=> 2-Oxoadipate. L-2-Aminoadipate + 2-Oxoglutarate <=> 2-Oxoadipate + L-Glutamate (R01939, EC 2.6.1.39). Catalysed by 2-aminoadipate transaminase: LRI_1629.
* 2-Oxoadipate <=> Glutaryl-CoA. 2-Oxoadipate + CoA + NAD+ <=> Glutaryl-CoA + CO2 + NADH + H+ (R01933, EC 1.2.1.-). Catalysed by dihydrolipoyl dehydrogenase: LRI_1272.
* 2,3,4,5-Tetrahydrodipicolinate <=> N-Acetyl-L-2-amino-6-oxopimelate. 2,3,4,5-Tetrahydrodipicolinate + Acetyl-CoA + H2O <=> N-Acetyl-L-2-amino-6-oxopimelate + CoA (R04364, EC 2.3.1.89). Catalysed by tetrahydrodipicolinate N-acetyltransferase: LRI_1293.
* L-Arginine <=> L-Citrulline. L-Arginine + H2O <=> L-Citrulline + Ammonia (R00552, EC 3.5.3.6). Catalysed by arginine deiminase: LRI_1473.
* (S)-Malate <=> Fumarate. (S)-Malate <=> Fumarate + H2O (R01082, EC 4.2.1.2). Catalysed by fumarate hydratase, class II: fumC (LRI_0434).
* D-Glucose 1-phosphate <=> alpha-D-Glucose 6-phosphate (R00959, EC 5.4.2.2). Catalysed by phosphoglucomutase: LRI_1560.
* alpha-D-Glucose 6-phosphate <=> beta-D-Glucose 6-phosphate (R02739, EC 5.3.1.9). Catalysed by glucose-6-phosphate isomerase: pgi (LRI_1494).
* beta-D-Glucose 6-phosphate <=> D-Glucono-1,5-lactone 6-phosphate. beta-D-Glucose 6-phosphate + NADP+ <=> D-Glucono-1,5-lactone 6-phosphate + NADPH + H+ (R02736, EC 1.1.1.363, 1.1.1.49). Catalysed by glucose-6-phosphate 1-dehydrogenase: LRI_0284.
* D-Glucono-1,5-lactone 6-phosphate <=> 6-Phospho-D-gluconate. D-Glucono-1,5-lactone 6-phosphate + H2O <=> 6-Phospho-D-gluconate (R02035, EC 3.1.1.31). Catalysed by 6-phosphogluconolactonase: LRI_1333.
* 6-Phospho-D-gluconate <=> D-Ribulose 5-phosphate. 6-Phospho-D-gluconate + NADP+ <=> D-Ribulose 5-phosphate + CO2 + NADPH + H+ (R01528, EC 1.1.1.44). Catalysed by 6-phosphogluconate dehydrogenase: LRI_0283.
* 6-Phospho-D-gluconate <=> D-Ribulose 5-phosphate. 6-Phospho-D-gluconate + NAD+ <=> D-Ribulose 5-phosphate + CO2 + NADH + H+ (R10221, EC 1.1.1.343). Catalysed by 6-phosphogluconate dehydrogenase: LRI_0283.
* beta-D-Glucose 6-phosphate <=> D-Glucono-1,5-lactone 6-phosphate. beta-D-Glucose 6-phosphate + NAD+ <=> D-Glucono-1,5-lactone 6-phosphate + NADH + H+ (R10907, EC 1.1.1.363). Catalysed by glucose-6-phosphate 1-dehydrogenase: LRI_0284.
* alpha-D-Glucose 6-phosphate <=> beta-D-Fructose 6-phosphate (R02740, EC 5.3.1.9). Catalysed by glucose-6-phosphate isomerase: pgi.
* alpha-D-Glucose 6-phosphate <=> D-Fructose 6-phosphate (R13199, EC 5.3.1.9). Catalysed by glucose-6-phosphate isomerase: pgi.
* D-Glucose 1-phosphate <=> D-Glucose 6-phosphate (R08639, EC 5.4.2.2). Catalysed by phosphoglucomutase: LRI_1560.
* D-Glucose 6-phosphate <=> D-Glucose. ATP + D-Glucose <=> ADP + D-Glucose 6-phosphate (R00299, EC 2.7.1.2). Catalysed by glucokinase: LRI_0764.
* D-Gluconic acid <=> 6-Phospho-D-gluconate. ATP + D-Gluconic acid <=> ADP + 6-Phospho-D-gluconate (R01737, EC 2.7.1.12). Catalysed by gluconokinase: LRI_1112, LRI_1115.
* D-Glucose 6-phosphate <=> D-Fructose 6-phosphate (R00771, EC 5.3.1.9). Catalysed by glucose-6-phosphate isomerase: pgi.
* 1D-myo-Inositol 3-phosphate <=> myo-Inositol. 1D-myo-Inositol 3-phosphate + H2O <=> myo-Inositol + Orthophosphate (R01187, EC 3.1.3.25). Catalysed by myo-inositol-1(or 4)-monophosphatase: LRI_1270.
* Fe-coproporphyrin III <=> Coproporphyrin III. Fe-coproporphyrin III + 2 H+ <=> Coproporphyrin III + Fe2+ (R11329, EC 4.99.1.9). Catalysed by protoporphyrin/coproporphyrin ferrochelatase: LRI_0407.
* AMP <=> ADP. ATP + AMP <=> 2 ADP (R00127, EC 2.7.4.3). Catalysed by adenylate kinase: adk (LRI_0512).
* IMP <=> 1-(5'-Phosphoribosyl)-5-formamido-4-imidazolecarboxamide. IMP + H2O <=> 1-(5'-Phosphoribosyl)-5-formamido-4-imidazolecarboxamide (R01127, EC 3.5.4.10). Catalysed by phosphoribosylaminoimidazolecarboxamide formyltransferase / IMP cyclohydrolase: purH (LRI_1813).
* IMP <=> Xanthosine 5'-phosphate. IMP + NAD+ + H2O <=> Xanthosine 5'-phosphate + NADH + H+ (R01130, EC 1.1.1.205). Catalysed by IMP dehydrogenase: LRI_1843.
* Xanthosine 5'-phosphate <=> Xanthine. Xanthosine 5'-phosphate + Diphosphate <=> Xanthine + 5-Phospho-alpha-D-ribose 1-diphosphate (R02142, EC 2.4.2.22, 2.4.2.8). Catalysed by hypoxanthine phosphoribosyltransferase: LRI_1690, LRI_1867; xanthine phosphoribosyltransferase: LRI_0527.
* Xanthosine <=> Xanthine. Xanthosine + Orthophosphate <=> Xanthine + alpha-D-Ribose 1-phosphate (R02297, EC 2.4.2.1). Catalysed by purine-nucleoside phosphorylase: LRI_1845.
* L-Asparagine <=> L-Aspartate. ATP + L-Aspartate + Ammonia <=> AMP + Diphosphate + L-Asparagine (R00483, EC 6.3.1.1). Catalysed by aspartate--ammonia ligase: LRI_0146.
* L-Asparagine <=> L-Aspartate. L-Asparagine + H2O <=> L-Aspartate + Ammonia (R00485, EC 3.5.1.1). Catalysed by L-asparaginase: LRI_0128.
* L-Asparagine <=> L-Aspartate. ATP + L-Aspartate + L-Glutamine + H2O <=> AMP + Diphosphate + L-Asparagine + L-Glutamate (R00578, EC 6.3.5.4). Catalysed by asparagine synthase (glutamine-hydrolysing): LRI_1885.
* (S)-Lactate <=> Pyruvate. (S)-Lactate + NAD+ <=> Pyruvate + NADH + H+ (R00703, EC 1.1.1.27). Catalysed by L-lactate dehydrogenase: LRI_0436, LRI_0585, LRI_0694, LRI_1062, LRI_1194, LRI_1766.
* Ethanol <=> Acetaldehyde. Ethanol + NAD+ <=> Acetaldehyde + NADH + H+ (R00754, EC 1.1.1.1). Catalysed by acetaldehyde dehydrogenase / alcohol dehydrogenase: LRI_1617; alcohol dehydrogenase, propanol-preferring: LRI_0429, LRI_0478, LRI_2020.
* 5-Phosphoribosylamine <=> 5-Phospho-alpha-D-ribose 1-diphosphate. 5-Phosphoribosylamine + Diphosphate + L-Glutamate <=> L-Glutamine + 5-Phospho-alpha-D-ribose 1-diphosphate + H2O (R01072, EC 2.4.2.14). Catalysed by amidophosphoribosyltransferase: LRI_1816.
* alpha-D-Glucose <=> beta-D-Glucose (R01602, EC 5.1.3.3). Catalysed by aldose 1-epimerase: LRI_0424.
* beta-D-Glucose <=> beta-D-Glucose 6-phosphate. ATP + beta-D-Glucose <=> ADP + beta-D-Glucose 6-phosphate (R01600, EC 2.7.1.2). Catalysed by glucokinase: LRI_0764.
* Apo-[acyl-carrier protein] <=> Acyl-carrier protein. CoA + Apo-[acyl-carrier protein] <=> Adenosine 3',5'-bisphosphate + Acyl-carrier protein (R01625, EC 2.7.8.7). Catalysed by holo-[acyl-carrier protein] synthase: acpS (LRI_1703).
* alpha-D-Glucose <=> alpha-D-Glucose 6-phosphate. ATP + alpha-D-Glucose <=> ADP + alpha-D-Glucose 6-phosphate (R01786, EC 2.7.1.2). Catalysed by glucokinase: LRI_0764.
* N6-Acetyl-LL-2,6-diaminoheptanedioate <=> LL-2,6-Diaminoheptanedioate. N6-Acetyl-LL-2,6-diaminoheptanedioate + H2O <=> Acetate + LL-2,6-Diaminoheptanedioate (R02733, EC 3.5.1.47). Catalysed by N-acetyldiaminopimelate deacetylase: LRI_1292.
* (R,R)-Butane-2,3-diol <=> (R)-Acetoin. (R,R)-Butane-2,3-diol + NAD+ <=> (R)-Acetoin + NADH + H+ (R02946, EC 1.1.1.4). Catalysed by meso-butanediol dehydrogenase / (S,S)-butanediol dehydrogenase / diacetyl reductase: LRI_0525.
* (S,S)-Butane-2,3-diol <=> (S)-Acetoin. (S,S)-Butane-2,3-diol + NAD+ <=> (S)-Acetoin + NADH + H+ (R03707, EC 1.1.1.76). Catalysed by meso-butanediol dehydrogenase / (S,S)-butanediol dehydrogenase / diacetyl reductase: LRI_0525; meso-butanediol dehydrogenase / (S,S)-butanediol dehydrogenase / diacetyl reductase: LRI_1800.
* 5-Phosphoribosylamine <=> 5'-Phosphoribosylglycinamide. ATP + 5-Phosphoribosylamine + Glycine <=> ADP + Orthophosphate + 5'-Phosphoribosylglycinamide (R04144, EC 6.3.4.13). Catalysed by phosphoribosylamine---glycine ligase: LRI_1812.
* 5'-Phosphoribosylglycinamide <=> 5'-Phosphoribosyl-N-formylglycinamide. 10-Formyltetrahydrofolate + 5'-Phosphoribosylglycinamide <=> Tetrahydrofolate + 5'-Phosphoribosyl-N-formylglycinamide (R04325, EC 2.1.2.2). Catalysed by phosphoribosylglycinamide formyltransferase 1: LRI_1814.
* 5'-Phosphoribosyl-N-formylglycinamide <=> 2-(Formamido)-N1-(5'-phosphoribosyl)acetamidine. ATP + 5'-Phosphoribosyl-N-formylglycinamide + L-Glutamine + H2O <=> ADP + Orthophosphate + 2-(Formamido)-N1-(5'-phosphoribosyl)acetamidine + L-Glutamate (R04463, EC 6.3.5.3). Catalysed by phosphoribosylformylglycinamidine synthase subunit PurS: LRI_1819; phosphoribosylformylglycinamidine synthase subunit PurQ / glutaminase: LRI_1818; phosphoribosylformylglycinamidine synthase subunit PurL: LRI_1817.
* 2-(Formamido)-N1-(5'-phosphoribosyl)acetamidine <=> Aminoimidazole ribotide. ATP + 2-(Formamido)-N1-(5'-phosphoribosyl)acetamidine <=> ADP + Orthophosphate + Aminoimidazole ribotide (R04208, EC 6.3.3.1). Catalysed by phosphoribosylformylglycinamidine cyclo-ligase: LRI_1815.
* Aminoimidazole ribotide <=> 5-Carboxyamino-1-(5-phospho-D-ribosyl)imidazole. ATP + Aminoimidazole ribotide + HCO3- <=> ADP + Orthophosphate + 5-Carboxyamino-1-(5-phospho-D-ribosyl)imidazole (R07404, EC 6.3.4.18). Catalysed by 5-(carboxyamino)imidazole ribonucleotide synthase: LRI_0528, LRI_1822.
* 5-Carboxyamino-1-(5-phospho-D-ribosyl)imidazole <=> 1-(5-Phospho-D-ribosyl)-5-amino-4-imidazolecarboxylate (R07405, EC 5.4.99.18). Catalysed by 5-(carboxyamino)imidazole ribonucleotide mutase: LRI_1823.
* 1-(5-Phospho-D-ribosyl)-5-amino-4-imidazolecarboxylate <=> 1-(5'-Phosphoribosyl)-5-amino-4-(N-succinocarboxamide)-imidazole. ATP + 1-(5-Phospho-D-ribosyl)-5-amino-4-imidazolecarboxylate + L-Aspartate <=> ADP + Orthophosphate + 1-(5'-Phosphoribosyl)-5-amino-4-(N-succinocarboxamide)-imidazole (R04591, EC 6.3.2.6). Catalysed by phosphoribosylaminoimidazole-succinocarboxamide synthase: LRI_1820.
* 1-(5'-Phosphoribosyl)-5-amino-4-(N-succinocarboxamide)-imidazole <=> 1-(5'-Phosphoribosyl)-5-amino-4-imidazolecarboxamide. 1-(5'-Phosphoribosyl)-5-amino-4-(N-succinocarboxamide)-imidazole <=> Fumarate + 1-(5'-Phosphoribosyl)-5-amino-4-imidazolecarboxamide (R04559, EC 4.3.2.2). Catalysed by adenylosuccinate lyase: LRI_1821.
* 1-(5'-Phosphoribosyl)-5-amino-4-imidazolecarboxamide <=> 1-(5'-Phosphoribosyl)-5-formamido-4-imidazolecarboxamide. 10-Formyltetrahydrofolate + 1-(5'-Phosphoribosyl)-5-amino-4-imidazolecarboxamide <=> Tetrahydrofolate + 1-(5'-Phosphoribosyl)-5-formamido-4-imidazolecarboxamide (R04560, EC 2.1.2.3). Catalysed by phosphoribosylaminoimidazolecarboxamide formyltransferase / IMP cyclohydrolase: purH.
* N6-Acetyl-LL-2,6-diaminoheptanedioate <=> N-Acetyl-L-2-amino-6-oxopimelate. N6-Acetyl-LL-2,6-diaminoheptanedioate + 2-Oxoglutarate <=> N-Acetyl-L-2-amino-6-oxopimelate + L-Glutamate (R04467, EC 2.6.1.-). Catalysed by aminotransferase: LRI_0052, LRI_0770, LRI_1164, LRI_1289.
* 2-Octaprenyl-6-methoxy-1,4-benzoquinone <=> 2-Octaprenyl-3-methyl-6-methoxy-1,4-benzoquinone. 2-Octaprenyl-6-methoxy-1,4-benzoquinone + S-Adenosyl-L-methionine <=> 2-Octaprenyl-3-methyl-6-methoxy-1,4-benzoquinone + S-Adenosyl-L-homocysteine (R04990). Catalysed by demethylmenaquinone methyltransferase / 2-methoxy-6-polyprenyl-1,4-benzoquinol methylase: LRI_0405, ubiE.
* meso-2,3-Butanediol <=> (R)-Acetoin. meso-2,3-Butanediol + NAD+ <=> (R)-Acetoin + NADH + H+ (R10505, EC 1.1.1.-). Catalysed by meso-butanediol dehydrogenase / (S,S)-butanediol dehydrogenase / diacetyl reductase: LRI_0525; meso-butanediol dehydrogenase / (S,S)-butanediol dehydrogenase / diacetyl reductase: LRI_1800.
* UDP-glucose <=> D-Glucose 1-phosphate. UTP + D-Glucose 1-phosphate <=> Diphosphate + UDP-glucose (R00289, EC 2.7.7.9). Catalysed by UTP--glucose-1-phosphate uridylyltransferase: LRI_1568.
* D-Fructose <=> D-Fructose 6-phosphate. ATP + D-Fructose <=> ADP + D-Fructose 6-phosphate (R00760, EC 2.7.1.4). Catalysed by fructokinase: LRI_1061.
* Sucrose <=> D-Fructose. Sucrose + H2O <=> D-Fructose + D-Glucose (R00801, EC 3.2.1.20). Catalysed by alpha-glucosidase: LRI_0935.
* Enzyme N6-(dihydrolipoyl)lysine + NAD+ <=> Enzyme N6-(lipoyl)lysine + NADH + H+ (R07618, EC 1.8.1.4). Catalysed by dihydrolipoyl dehydrogenase: LRI_1272.

## Other genes on the map
* LRI_0811: glycerol-3-phosphate acyltransferase PlsX [K03621; EC 2.3.1.274]

## Modules complete in this genome
* Cysteine biosynthesis, serine => cysteine (M00021)
* Riboflavin biosynthesis, plants and bacteria, GTP => riboflavin/FMN/FAD (M00125)
* C10-C20 isoprenoid biosynthesis, bacteria (M00364)
* dTDP-L-Rha biosynthesis, Glc-1P => dTDP-L-Rha (M00793)

## Related pathways
* Glycolysis / Gluconeogenesis; Citrate cycle (TCA cycle); Pentose phosphate pathway; Ubiquinone and other terpenoid-quinone biosynthesis; Arginine biosynthesis; Purine metabolism; Alanine, aspartate and glutamate metabolism; Glycine, serine and threonine metabolism; Monobactam biosynthesis; Cysteine and methionine metabolism; Valine, leucine and isoleucine degradation; Valine, leucine and isoleucine biosynthesis; Lysine biosynthesis; Tryptophan metabolism; Cyanoamino acid metabolism; Starch and sucrose metabolism; Streptomycin biosynthesis; Polyketide sugar unit biosynthesis; Acarbose and validamycin biosynthesis; Glycerophospholipid metabolism; Glyoxylate and dicarboxylate metabolism; Butanoate metabolism; Riboflavin metabolism; Pantothenate and CoA biosynthesis; Porphyrin metabolism; Terpenoid backbone biosynthesis
